Fatty acid metabolism - Lysobacter arenosi
KEGG pathway lare01212
Organism: Lysobacter arenosi (Prokaryotes > Bacteria > other Gammaproteobacteria > Lysobacter)
Derived from the reference map by orthology, which does not show that the pathway is active here.
Only part of this genome's gene assignments is listed here.
Class: Pathway map

[Fatty acid biosynthesis, elongation (module M00083, complete in this genome)]
(1) Acetyl-[acyl-carrier protein] + Malonyl-[acyl-carrier protein] => Acetoacetyl-[acp]. Acetyl-[acyl-carrier protein] + Malonyl-[acyl-carrier protein] <=> Acetoacetyl-[acp] + CO2 + Acyl-carrier protein (R04355, EC 2.3.1.179, 2.3.1.41). Catalysed by 3-oxoacyl-[acyl-carrier-protein] synthase I: fabB (HIV01_007355), HIV01_012800; 3-oxoacyl-[acyl-carrier-protein] synthase II: fabF (HIV01_001990).
(2) Acetoacetyl-[acp] => (3R)-3-Hydroxybutanoyl-[acyl-carrier protein]. (3R)-3-Hydroxybutanoyl-[acyl-carrier protein] + NADP+ <=> Acetoacetyl-[acp] + NADPH + H+ (R04533, EC 1.1.1.100). Catalysed by 3-oxoacyl-[acyl-carrier protein] reductase: fabG (HIV01_001980), HIV01_004060, HIV01_004700, HIV01_010800, fabG (HIV01_012820), HIV01_015750.
(3) (3R)-3-Hydroxybutanoyl-[acyl-carrier protein] => But-2-enoyl-[acyl-carrier protein]. (3R)-3-Hydroxybutanoyl-[acyl-carrier protein] <=> But-2-enoyl-[acyl-carrier protein] + H2O (R04428, EC 4.2.1.59). Catalysed by 3-hydroxyacyl-[acyl-carrier protein] dehydratase / trans-2-decenoyl-[acyl-carrier protein] isomerase: fabA (HIV01_007350); 3-hydroxyacyl-[acyl-carrier-protein] dehydratase: fabZ (HIV01_007510).
(4) But-2-enoyl-[acyl-carrier protein] => Butyryl-[acp]. Butyryl-[acp] + NAD+ <=> But-2-enoyl-[acyl-carrier protein] + NADH + H+ (R04429, EC 1.3.1.9). Catalysed by enoyl-[acyl-carrier protein] reductase I: HIV01_001805. Alternatively: Butyryl-[acp] + NADP+ <=> But-2-enoyl-[acyl-carrier protein] + NADPH + H+ (R04430, EC 1.3.1.10). Catalysed by enoyl-[acyl-carrier protein] reductase I: HIV01_001805.
(5) Butyryl-[acp] + Malonyl-[acyl-carrier protein] => 3-Oxohexanoyl-[acp]. Butyryl-[acp] + Malonyl-[acyl-carrier protein] <=> 3-Oxohexanoyl-[acp] + CO2 + Acyl-carrier protein (R04952, EC 2.3.1.179, 2.3.1.41). Catalysed by 3-oxoacyl-[acyl-carrier-protein] synthase I: fabB, HIV01_012800; 3-oxoacyl-[acyl-carrier-protein] synthase II: fabF.
(6) 3-Oxohexanoyl-[acp] => (3R)-3-Hydroxyhexanoyl-[acyl-carrier protein]. (3R)-3-Hydroxyhexanoyl-[acyl-carrier protein] + NADP+ <=> 3-Oxohexanoyl-[acp] + NADPH + H+ (R04953, EC 1.1.1.100). Catalysed by 3-oxoacyl-[acyl-carrier protein] reductase: fabG, HIV01_004060, HIV01_004700, HIV01_010800, HIV01_015750.
(7) (3R)-3-Hydroxyhexanoyl-[acyl-carrier protein] => trans-Hex-2-enoyl-[acp]. (3R)-3-Hydroxyhexanoyl-[acyl-carrier protein] <=> trans-Hex-2-enoyl-[acp] + H2O (R04954, EC 4.2.1.59). Catalysed by 3-hydroxyacyl-[acyl-carrier protein] dehydratase / trans-2-decenoyl-[acyl-carrier protein] isomerase: fabA; 3-hydroxyacyl-[acyl-carrier-protein] dehydratase: fabZ.
(8) trans-Hex-2-enoyl-[acp] => Hexanoyl-[acp]. Hexanoyl-[acp] + NAD+ <=> trans-Hex-2-enoyl-[acp] + NADH + H+ (R04955, EC 1.3.1.9). Catalysed by enoyl-[acyl-carrier protein] reductase I: HIV01_001805. Alternatively: Hexanoyl-[acp] + NADP+ <=> trans-Hex-2-enoyl-[acp] + NADPH + H+ (R04956, EC 1.3.1.10). Catalysed by enoyl-[acyl-carrier protein] reductase I: HIV01_001805.
(9) Hexanoyl-[acp] + Malonyl-[acyl-carrier protein] => 3-Oxooctanoyl-[acp]. Hexanoyl-[acp] + Malonyl-[acyl-carrier protein] <=> 3-Oxooctanoyl-[acp] + CO2 + Acyl-carrier protein (R04957, EC 2.3.1.179, 2.3.1.41). Catalysed by 3-oxoacyl-[acyl-carrier-protein] synthase I: fabB, HIV01_012800; 3-oxoacyl-[acyl-carrier-protein] synthase II: fabF.
(10) 3-Oxooctanoyl-[acp] => (3R)-3-Hydroxyoctanoyl-[acyl-carrier protein]. (3R)-3-Hydroxyoctanoyl-[acyl-carrier protein] + NADP+ <=> 3-Oxooctanoyl-[acp] + NADPH + H+ (R04536, EC 1.1.1.100). Catalysed by 3-oxoacyl-[acyl-carrier protein] reductase: fabG, HIV01_004060, HIV01_004700, HIV01_010800, HIV01_015750.
(11) (3R)-3-Hydroxyoctanoyl-[acyl-carrier protein] => trans-Oct-2-enoyl-[acp]. (3R)-3-Hydroxyoctanoyl-[acyl-carrier protein] <=> trans-Oct-2-enoyl-[acp] + H2O (R04537, EC 4.2.1.59). Catalysed by 3-hydroxyacyl-[acyl-carrier protein] dehydratase / trans-2-decenoyl-[acyl-carrier protein] isomerase: fabA; 3-hydroxyacyl-[acyl-carrier-protein] dehydratase: fabZ.
(12) trans-Oct-2-enoyl-[acp] => Octanoyl-[acp]. Octanoyl-[acp] + NAD+ <=> trans-Oct-2-enoyl-[acp] + NADH + H+ (R04958, EC 1.3.1.9). Catalysed by enoyl-[acyl-carrier protein] reductase I: HIV01_001805. Alternatively: Octanoyl-[acp] + NADP+ <=> trans-Oct-2-enoyl-[acp] + NADPH + H+ (R04959, EC 1.3.1.10). Catalysed by enoyl-[acyl-carrier protein] reductase I: HIV01_001805.
(13) Octanoyl-[acp] + Malonyl-[acyl-carrier protein] => 3-Oxodecanoyl-[acp]. Octanoyl-[acp] + Malonyl-[acyl-carrier protein] <=> 3-Oxodecanoyl-[acp] + CO2 + Acyl-carrier protein (R04960, EC 2.3.1.179, 2.3.1.41). Catalysed by 3-oxoacyl-[acyl-carrier-protein] synthase I: fabB, HIV01_012800; 3-oxoacyl-[acyl-carrier-protein] synthase II: fabF.
(14) 3-Oxodecanoyl-[acp] => (3R)-3-Hydroxydecanoyl-[acyl-carrier protein]. (3R)-3-Hydroxydecanoyl-[acyl-carrier protein] + NADP+ <=> 3-Oxodecanoyl-[acp] + NADPH (R04534, EC 1.1.1.100). Catalysed by 3-oxoacyl-[acyl-carrier protein] reductase: fabG, HIV01_004060, HIV01_004700, HIV01_010800, HIV01_015750.
(15) (3R)-3-Hydroxydecanoyl-[acyl-carrier protein] => trans-Dec-2-enoyl-[acp]. (3R)-3-Hydroxydecanoyl-[acyl-carrier protein] <=> trans-Dec-2-enoyl-[acp] + H2O (R04535, EC 4.2.1.59). Catalysed by 3-hydroxyacyl-[acyl-carrier protein] dehydratase / trans-2-decenoyl-[acyl-carrier protein] isomerase: fabA; 3-hydroxyacyl-[acyl-carrier-protein] dehydratase: fabZ.
(16) trans-Dec-2-enoyl-[acp] => Decanoyl-[acp]. Decanoyl-[acp] + NAD+ <=> trans-Dec-2-enoyl-[acp] + NADH + H+ (R04961, EC 1.3.1.9). Catalysed by enoyl-[acyl-carrier protein] reductase I: HIV01_001805. Alternatively: Decanoyl-[acp] + NADP+ <=> trans-Dec-2-enoyl-[acp] + NADPH + H+ (R04962, EC 1.3.1.10). Catalysed by enoyl-[acyl-carrier protein] reductase I: HIV01_001805.
(17) Decanoyl-[acp] + Malonyl-[acyl-carrier protein] => 3-Oxododecanoyl-[acp]. Decanoyl-[acp] + Malonyl-[acyl-carrier protein] <=> 3-Oxododecanoyl-[acp] + CO2 + Acyl-carrier protein (R04963, EC 2.3.1.179, 2.3.1.41). Catalysed by 3-oxoacyl-[acyl-carrier-protein] synthase I: fabB, HIV01_012800; 3-oxoacyl-[acyl-carrier-protein] synthase II: fabF.
(18) 3-Oxododecanoyl-[acp] => (3R)-3-Hydroxydodecanoyl-[acyl-carrier protein]. (3R)-3-Hydroxydodecanoyl-[acyl-carrier protein] + NADP+ <=> 3-Oxododecanoyl-[acp] + NADPH + H+ (R04964, EC 1.1.1.100). Catalysed by 3-oxoacyl-[acyl-carrier protein] reductase: fabG, HIV01_004060, HIV01_004700, HIV01_010800, HIV01_015750.
(19) (3R)-3-Hydroxydodecanoyl-[acyl-carrier protein] => trans-Dodec-2-enoyl-[acp]. (3R)-3-Hydroxydodecanoyl-[acyl-carrier protein] <=> trans-Dodec-2-enoyl-[acp] + H2O (R04965, EC 4.2.1.59). Catalysed by 3-hydroxyacyl-[acyl-carrier protein] dehydratase / trans-2-decenoyl-[acyl-carrier protein] isomerase: fabA; 3-hydroxyacyl-[acyl-carrier-protein] dehydratase: fabZ.
(20) trans-Dodec-2-enoyl-[acp] => Dodecanoyl-[acyl-carrier protein]. Dodecanoyl-[acyl-carrier protein] + NAD+ <=> trans-Dodec-2-enoyl-[acp] + NADH + H+ (R04724, EC 1.3.1.9). Catalysed by enoyl-[acyl-carrier protein] reductase I: HIV01_001805. Alternatively: Dodecanoyl-[acyl-carrier protein] + NADP+ <=> trans-Dodec-2-enoyl-[acp] + NADPH + H+ (R04725, EC 1.3.1.10). Catalysed by enoyl-[acyl-carrier protein] reductase I: HIV01_001805.
(21) Dodecanoyl-[acyl-carrier protein] + Malonyl-[acyl-carrier protein] => 3-Oxotetradecanoyl-[acp]. Dodecanoyl-[acyl-carrier protein] + Malonyl-[acyl-carrier protein] <=> 3-Oxotetradecanoyl-[acp] + CO2 + Acyl-carrier protein (R04726, EC 2.3.1.179, 2.3.1.41). Catalysed by 3-oxoacyl-[acyl-carrier-protein] synthase I: fabB, HIV01_012800; 3-oxoacyl-[acyl-carrier-protein] synthase II: fabF.
(22) 3-Oxotetradecanoyl-[acp] => (3R)-3-Hydroxytetradecanoyl-[acyl-carrier protein]. (3R)-3-Hydroxytetradecanoyl-[acyl-carrier protein] + NADP+ <=> 3-Oxotetradecanoyl-[acp] + NADPH + H+ (R04566, EC 1.1.1.100). Catalysed by 3-oxoacyl-[acyl-carrier protein] reductase: fabG, HIV01_004060, HIV01_004700, HIV01_010800, HIV01_015750.
(23) (3R)-3-Hydroxytetradecanoyl-[acyl-carrier protein] => trans-Tetradec-2-enoyl-[acp]. (3R)-3-Hydroxytetradecanoyl-[acyl-carrier protein] <=> trans-Tetradec-2-enoyl-[acp] + H2O (R04568, EC 4.2.1.59). Catalysed by 3-hydroxyacyl-[acyl-carrier protein] dehydratase / trans-2-decenoyl-[acyl-carrier protein] isomerase: fabA; 3-hydroxyacyl-[acyl-carrier-protein] dehydratase: fabZ.
(24) trans-Tetradec-2-enoyl-[acp] => Tetradecanoyl-[acp]. Tetradecanoyl-[acp] + NAD+ <=> trans-Tetradec-2-enoyl-[acp] + NADH + H+ (R04966, EC 1.3.1.9). Catalysed by enoyl-[acyl-carrier protein] reductase I: HIV01_001805. Alternatively: Tetradecanoyl-[acp] + NADP+ <=> trans-Tetradec-2-enoyl-[acp] + NADPH + H+ (R04967, EC 1.3.1.10). Catalysed by enoyl-[acyl-carrier protein] reductase I: HIV01_001805.
(25) Tetradecanoyl-[acp] + Malonyl-[acyl-carrier protein] => 3-Oxohexadecanoyl-[acp]. Tetradecanoyl-[acp] + Malonyl-[acyl-carrier protein] <=> 3-Oxohexadecanoyl-[acp] + CO2 + Acyl-carrier protein (R04968, EC 2.3.1.179, 2.3.1.41). Catalysed by 3-oxoacyl-[acyl-carrier-protein] synthase I: fabB, HIV01_012800; 3-oxoacyl-[acyl-carrier-protein] synthase II: fabF.
(26) 3-Oxohexadecanoyl-[acp] => (3R)-3-Hydroxypalmitoyl-[acyl-carrier protein]. (3R)-3-Hydroxypalmitoyl-[acyl-carrier protein] + NADP+ <=> 3-Oxohexadecanoyl-[acp] + NADPH + H+ (R04543, EC 1.1.1.100). Catalysed by 3-oxoacyl-[acyl-carrier protein] reductase: fabG, HIV01_004060, HIV01_004700, HIV01_010800, HIV01_015750.
(27) (3R)-3-Hydroxypalmitoyl-[acyl-carrier protein] => trans-Hexadec-2-enoyl-[acp]. (3R)-3-Hydroxypalmitoyl-[acyl-carrier protein] <=> trans-Hexadec-2-enoyl-[acp] + H2O (R04544, EC 4.2.1.59). Catalysed by 3-hydroxyacyl-[acyl-carrier protein] dehydratase / trans-2-decenoyl-[acyl-carrier protein] isomerase: fabA; 3-hydroxyacyl-[acyl-carrier-protein] dehydratase: fabZ.
(28) trans-Hexadec-2-enoyl-[acp] => Hexadecanoyl-[acp]. Hexadecanoyl-[acp] + NAD+ <=> trans-Hexadec-2-enoyl-[acp] + NADH + H+ (R04969, EC 1.3.1.9). Catalysed by enoyl-[acyl-carrier protein] reductase I: HIV01_001805. Alternatively: Hexadecanoyl-[acp] + NADP+ <=> trans-Hexadec-2-enoyl-[acp] + NADPH + H+ (R04970, EC 1.3.1.10). Catalysed by enoyl-[acyl-carrier protein] reductase I: HIV01_001805.

[beta-Oxidation (module M00087, complete in this genome)]
(1) Palmitoyl-CoA => trans-Hexadec-2-enoyl-CoA. Reaction R01279.
(2) trans-Hexadec-2-enoyl-CoA <=> (S)-3-Hydroxyhexadecanoyl-CoA. (S)-3-Hydroxyhexadecanoyl-CoA <=> trans-Hexadec-2-enoyl-CoA + H2O (R04738, EC 4.2.1.17). Catalysed by 3-hydroxyacyl-CoA dehydrogenase / enoyl-CoA hydratase / 3-hydroxybutyryl-CoA epimerase: HIV01_002025.
(3) (S)-3-Hydroxyhexadecanoyl-CoA <=> 3-Oxopalmitoyl-CoA. (S)-3-Hydroxyhexadecanoyl-CoA + NAD+ <=> 3-Oxopalmitoyl-CoA + NADH + H+ (R04737, EC 1.1.1.35). Catalysed by 3-hydroxyacyl-CoA dehydrogenase / enoyl-CoA hydratase / 3-hydroxybutyryl-CoA epimerase: HIV01_002025; 3-hydroxyacyl-CoA dehydrogenase: HIV01_005555.
(4) 3-Oxopalmitoyl-CoA <=> Tetradecanoyl-CoA + Acetyl-CoA. Tetradecanoyl-CoA + Acetyl-CoA <=> CoA + 3-Oxopalmitoyl-CoA (R03991, EC 2.3.1.16). Catalysed by acetyl-CoA acyltransferase: HIV01_005560.
(5) Tetradecanoyl-CoA => trans-Tetradec-2-enoyl-CoA. Reaction R03990.
(6) trans-Tetradec-2-enoyl-CoA <=> (S)-3-Hydroxytetradecanoyl-CoA. (S)-3-Hydroxytetradecanoyl-CoA <=> trans-Tetradec-2-enoyl-CoA + H2O (R04740, EC 4.2.1.17). Catalysed by 3-hydroxyacyl-CoA dehydrogenase / enoyl-CoA hydratase / 3-hydroxybutyryl-CoA epimerase: HIV01_002025.
(7) (S)-3-Hydroxytetradecanoyl-CoA <=> 3-Oxotetradecanoyl-CoA. (S)-3-Hydroxytetradecanoyl-CoA + NAD+ <=> 3-Oxotetradecanoyl-CoA + NADH (R04739, EC 1.1.1.35). Catalysed by 3-hydroxyacyl-CoA dehydrogenase / enoyl-CoA hydratase / 3-hydroxybutyryl-CoA epimerase: HIV01_002025; 3-hydroxyacyl-CoA dehydrogenase: HIV01_005555.
(8) 3-Oxotetradecanoyl-CoA <=> Lauroyl-CoA + Acetyl-CoA. Lauroyl-CoA + Acetyl-CoA <=> CoA + 3-Oxotetradecanoyl-CoA (R03858, EC 2.3.1.16). Catalysed by acetyl-CoA acyltransferase: HIV01_005560.
(9) Lauroyl-CoA => 2-trans-Dodecenoyl-CoA. Reaction R03857.
(10) 2-trans-Dodecenoyl-CoA <=> (S)-3-Hydroxydodecanoyl-CoA. (S)-3-Hydroxydodecanoyl-CoA <=> 2-trans-Dodecenoyl-CoA + H2O (R04170, EC 4.2.1.17). Catalysed by 3-hydroxyacyl-CoA dehydrogenase / enoyl-CoA hydratase / 3-hydroxybutyryl-CoA epimerase: HIV01_002025.
(11) (S)-3-Hydroxydodecanoyl-CoA <=> 3-Oxododecanoyl-CoA. (S)-3-Hydroxydodecanoyl-CoA + NAD+ <=> 3-Oxododecanoyl-CoA + NADH + H+ (R04741, EC 1.1.1.35). Catalysed by 3-hydroxyacyl-CoA dehydrogenase / enoyl-CoA hydratase / 3-hydroxybutyryl-CoA epimerase: HIV01_002025; 3-hydroxyacyl-CoA dehydrogenase: HIV01_005555.
(12) 3-Oxododecanoyl-CoA <=> Decanoyl-CoA + Acetyl-CoA. Decanoyl-CoA + Acetyl-CoA <=> CoA + 3-Oxododecanoyl-CoA (R04742, EC 2.3.1.16). Catalysed by acetyl-CoA acyltransferase: HIV01_005560.
(13) Decanoyl-CoA => trans-Dec-2-enoyl-CoA. Reaction R04754.
(14) trans-Dec-2-enoyl-CoA <=> (S)-Hydroxydecanoyl-CoA. (S)-Hydroxydecanoyl-CoA <=> trans-Dec-2-enoyl-CoA + H2O (R04744, EC 4.2.1.17). Catalysed by 3-hydroxyacyl-CoA dehydrogenase / enoyl-CoA hydratase / 3-hydroxybutyryl-CoA epimerase: HIV01_002025.
(15) (S)-Hydroxydecanoyl-CoA <=> 3-Oxodecanoyl-CoA. (S)-Hydroxydecanoyl-CoA + NAD+ <=> 3-Oxodecanoyl-CoA + NADH + H+ (R04743, EC 1.1.1.35). Catalysed by 3-hydroxyacyl-CoA dehydrogenase: HIV01_005555.
(16) 3-Oxodecanoyl-CoA <=> Octanoyl-CoA + Acetyl-CoA. Octanoyl-CoA + Acetyl-CoA <=> CoA + 3-Oxodecanoyl-CoA (R03778, EC 2.3.1.16). Catalysed by acetyl-CoA acyltransferase: HIV01_005560.
(17) Octanoyl-CoA => trans-Oct-2-enoyl-CoA. Reaction R03777.
(18) trans-Oct-2-enoyl-CoA <=> (S)-3-Hydroxyoctanoyl-CoA. (S)-3-Hydroxyoctanoyl-CoA <=> trans-Oct-2-enoyl-CoA + H2O (R04746, EC 4.2.1.17). Catalysed by 3-hydroxyacyl-CoA dehydrogenase / enoyl-CoA hydratase / 3-hydroxybutyryl-CoA epimerase: HIV01_002025.
(19) (S)-3-Hydroxyoctanoyl-CoA <=> 3-Oxooctanoyl-CoA. (S)-3-Hydroxyoctanoyl-CoA + NAD+ <=> 3-Oxooctanoyl-CoA + NADH + H+ (R04745, EC 1.1.1.35). Catalysed by 3-hydroxyacyl-CoA dehydrogenase / enoyl-CoA hydratase / 3-hydroxybutyryl-CoA epimerase: HIV01_002025; 3-hydroxyacyl-CoA dehydrogenase: HIV01_005555.
(20) 3-Oxooctanoyl-CoA <=> Hexanoyl-CoA + Acetyl-CoA. Hexanoyl-CoA + Acetyl-CoA <=> CoA + 3-Oxooctanoyl-CoA (R04747, EC 2.3.1.16). Catalysed by acetyl-CoA acyltransferase: HIV01_005560.
(21) Hexanoyl-CoA => trans-Hex-2-enoyl-CoA. Reaction R04751.
(22) trans-Hex-2-enoyl-CoA <=> (S)-Hydroxyhexanoyl-CoA. (S)-Hydroxyhexanoyl-CoA <=> trans-Hex-2-enoyl-CoA + H2O (R04749, EC 4.2.1.17). Catalysed by 3-hydroxyacyl-CoA dehydrogenase / enoyl-CoA hydratase / 3-hydroxybutyryl-CoA epimerase: HIV01_002025.
(23) (S)-Hydroxyhexanoyl-CoA <=> 3-Oxohexanoyl-CoA. (S)-Hydroxyhexanoyl-CoA + NAD+ <=> 3-Oxohexanoyl-CoA + NADH + H+ (R04748, EC 1.1.1.35). Catalysed by 3-hydroxyacyl-CoA dehydrogenase / enoyl-CoA hydratase / 3-hydroxybutyryl-CoA epimerase: HIV01_002025; 3-hydroxyacyl-CoA dehydrogenase: HIV01_005555.
(24) 3-Oxohexanoyl-CoA <=> Butanoyl-CoA + Acetyl-CoA. Acetyl-CoA + Butanoyl-CoA <=> CoA + 3-Oxohexanoyl-CoA (R01177, EC 2.3.1.16, 2.3.1.9). Catalysed by acetyl-CoA C-acetyltransferase: HIV01_006810, HIV01_014545, HIV01_015825; acetyl-CoA acyltransferase: HIV01_005560.
(25) Butanoyl-CoA <=> Crotonoyl-CoA. Reaction R01175.
(26) Crotonoyl-CoA <=> (S)-3-Hydroxybutanoyl-CoA. (S)-3-Hydroxybutanoyl-CoA <=> Crotonoyl-CoA + H2O (R03026, EC 4.2.1.17). Catalysed by 3-hydroxyacyl-CoA dehydrogenase / enoyl-CoA hydratase / 3-hydroxybutyryl-CoA epimerase: HIV01_002025.
(27) (S)-3-Hydroxybutanoyl-CoA <=> Acetoacetyl-CoA. (S)-3-Hydroxybutanoyl-CoA + NAD+ <=> Acetoacetyl-CoA + NADH + H+ (R01975, EC 1.1.1.35). Catalysed by 3-hydroxyacyl-CoA dehydrogenase / enoyl-CoA hydratase / 3-hydroxybutyryl-CoA epimerase: HIV01_002025; 3-hydroxyacyl-CoA dehydrogenase: HIV01_005555.
(28) Acetoacetyl-CoA <=> Acetyl-CoA. 2 Acetyl-CoA <=> CoA + Acetoacetyl-CoA (R00238, EC 2.3.1.16, 2.3.1.9). Catalysed by acetyl-CoA C-acetyltransferase: HIV01_006810, HIV01_014545, HIV01_015825; acetyl-CoA acyltransferase: HIV01_005560.

[Fatty acid biosynthesis, initiation (module M00082, complete in this genome)]
(1) Acetyl-CoA => Malonyl-CoA. ATP + Acetyl-CoA + HCO3- <=> ADP + Orthophosphate + Malonyl-CoA (R00742, EC 6.4.1.2). Catalysed by acetyl-CoA carboxylase, biotin carboxylase subunit: accC (HIV01_016685); acetyl-CoA carboxylase carboxyl transferase subunit alpha: HIV01_007565; acetyl-CoA carboxylase carboxyl transferase subunit beta: HIV01_003130; acetyl-CoA carboxylase biotin carboxyl carrier protein: HIV01_016690.
(2) Malonyl-CoA => Malonyl-[acyl-carrier protein]. Malonyl-CoA + Acyl-carrier protein <=> CoA + Malonyl-[acyl-carrier protein] (R01626, EC 2.3.1.39). Catalysed by [acyl-carrier-protein] S-malonyltransferase: fabD (HIV01_001975).
(3) From the substrate of step 1: Acetyl-CoA => Acetyl-[acyl-carrier protein]. Reaction R01624.
(4) Acetyl-[acyl-carrier protein] + Malonyl-[acyl-carrier protein] => Acetoacetyl-[acp]. Reaction R04355 (fabB, HIV01_012800, fabF), as in step 1 of module M00083.
Alternative to steps 3-4: Acetyl-CoA + Malonyl-[acyl-carrier protein] => Acetoacetyl-[acp]. Acetyl-CoA + Malonyl-[acyl-carrier protein] <=> Acetoacetyl-[acp] + CoA + CO2 (R10707, EC 2.3.1.180). Catalysed by 3-oxoacyl-[acyl-carrier-protein] synthase III: HIV01_001970.

[Further reactions]
Hexadecanoic acid => Palmitoyl-CoA. ATP + Hexadecanoic acid + CoA <=> AMP + Palmitoyl-CoA + Diphosphate (R01280, EC 6.2.1.3). Catalysed by long-chain-fatty-acid---CoA ligase: HIV01_004435.
Hexadecanoyl-[acp] => 3-Oxostearoyl-[acp]. Hexadecanoyl-[acp] + Malonyl-[acyl-carrier protein] <=> 3-Oxostearoyl-[acp] + Acyl-carrier protein + CO2 (R07762, EC 2.3.1.179, 2.3.1.41). Catalysed by 3-oxoacyl-[acyl-carrier-protein] synthase I: fabB, HIV01_012800; 3-oxoacyl-[acyl-carrier-protein] synthase II: fabF.
3-Oxostearoyl-[acp] => (3R)-3-Hydroxyoctadecanoyl-[acyl-carrier protein]. 3-Oxostearoyl-[acp] + NADPH + H+ <=> (3R)-3-Hydroxyoctadecanoyl-[acyl-carrier protein] + NADP+ (R07763, EC 1.1.1.100). Catalysed by 3-oxoacyl-[acyl-carrier protein] reductase: fabG, HIV01_004060, HIV01_004700, HIV01_010800, HIV01_015750.
(3R)-3-Hydroxyoctadecanoyl-[acyl-carrier protein] => (2E)-Octadecenoyl-[acp]. (3R)-3-Hydroxyoctadecanoyl-[acyl-carrier protein] <=> (2E)-Octadecenoyl-[acp] + H2O (R07764, EC 2.3.1.-, 4.2.1.-). Catalysed by 3-hydroxyacyl-[acyl-carrier-protein] dehydratase: fabZ.
(2E)-Octadecenoyl-[acp] => Octadecanoyl-[acyl-carrier protein]. (2E)-Octadecenoyl-[acp] + NADH + H+ <=> Octadecanoyl-[acyl-carrier protein] + NAD+ (R07765, EC 1.3.1.9). Catalysed by enoyl-[acyl-carrier protein] reductase I: HIV01_001805.
Links Stearoyl-CoA and Oleoyl-CoA. Stearoyl-CoA + 2 Ferrocytochrome b5 + Oxygen + 2 H+ <=> Oleoyl-CoA + 2 Ferricytochrome b5 + 2 H2O (R02222, EC 1.14.19.1). Catalysed by stearoyl-CoA desaturase (Delta-9 desaturase): HIV01_013175.

[Modules complete in this genome]
beta-Oxidation, acyl-CoA synthesis (M00086)
Fatty acid biosynthesis, initiation (M00082)
Fatty acid biosynthesis, elongation (M00083)
beta-Oxidation (M00087)
